Th17_Cell_SpecificModel (HelikarLab/COMO): Chondroitin sulfate degradation
Organism: Homo sapiens
17 reactions and 7 genes.

1. Beta-N-Acetylhexosaminidase A, Lysosomal (NACHEXA3ly)
   Chondroitin Sulfate C (GalNac6S-Glca), Free Chain + 2 Water → N-Acetyl-D-Galactosamine + Chondroitin Sulfate C (GalNac6S-Glca), Degradation Product 2 + Proton + Sulfate  (lysosome)
   Genes: HEXA or ((HEXA) and (HEXB))
   Note: Note that this reaction is specific to beta-N-acetylhexosaminidase A and cannot be catalyzed by beta-N-acetylhexosaminidase B (or presumably beta-N-acetylhexosaminidase S). This is also a lumped reaction, representing the cleavage of GalNAc4S or GalNAc6S and N-acetylgalactosamine 4-sulfatase or 6-sulfatase. NCD

2. Beta-Glucuronidase, Lysosomal (GLCAASE5ly), EC 3.2.1.31
   Chondroitin Sulfate C (GalNac6S-Glca), Degradation Product 2 + Water → Chondroitin Sulfate C (GalNac6S-Glca), Degradation Product 3 + D-Glucuronate  (lysosome)
   Genes: GUSB

3. Beta-N-Acetylhexosaminidase A, Lysosomal (NACHEXA4ly)
   Chondroitin Sulfate C (GalNac6S-Glca), Degradation Product 3 + 2 Water → N-Acetyl-D-Galactosamine + Chondroitin Sulfate C (GalNac6S-Glca), Degradation Product 5 + Proton + Sulfate  (lysosome)
   Genes: HEXA or ((HEXA) and (HEXB))
   Note: Note that this reaction is specific to beta-N-acetylhexosaminidase A and cannot be catalyzed by beta-N-acetylhexosaminidase B (or presumably beta-N-acetylhexosaminidase S). This is also a lumped reaction, representing the cleavage of GalNAc4S or GalNAc6S and N-acetylgalactosamine 4-sulfatase or 6-sulfatase. NCD

4. Degradation of Proteoglycan Linkage Region, Lysosomal (LINKDEG3ly), EC 2.6.1.6
   Chondroitin Sulfate C (GalNac6S-Glca), Degradation Product 5 + 4 Water → 2 D-Galactose + D-Glucuronate + Proton + Sulfate + Aldehydo-D-Xylose  (lysosome)

5. N-Acetylgalactosamine-6-Sulfatase, Lysosomal (S6TASE4ly), EC 3.1.6.4
   Chondroitin Sulfate C (GalNac6S-Glca), Free Chain + Water ⇌ Chondroitin Sulfate C (GalNac6S-Glca), Degradation Product 1 + Proton + Sulfate  (lysosome)
   Genes: (CTSA) and (GLB1) and (GALNS) and (NEU1)

6. Beta-N-Acetylhexosaminidase, Lysosomal (NACHEX4ly), EC 3.2.1.52
   Chondroitin Sulfate C (GalNac6S-Glca), Degradation Product 1 + Water → N-Acetyl-D-Galactosamine + Chondroitin Sulfate C (GalNac6S-Glca), Degradation Product 2  (lysosome)
   Genes: HEXA or ((HEXA) and (HEXB))

7. N-Acetylgalactosamine-6-Sulfatase, Lysosomal (S6TASE5ly), EC 3.1.6.4
   Chondroitin Sulfate C (GalNac6S-Glca), Degradation Product 3 + Water ⇌ Chondroitin Sulfate C (GalNac6S-Glca), Degradation Product 4 + Proton + Sulfate  (lysosome)
   Genes: (CTSA) and (GLB1) and (GALNS) and (NEU1)

8. Beta-N-Acetylhexosaminidase, Lysosomal (NACHEX5ly), EC 3.2.1.52
   Chondroitin Sulfate C (GalNac6S-Glca), Degradation Product 4 + Water → N-Acetyl-D-Galactosamine + Chondroitin Sulfate C (GalNac6S-Glca), Degradation Product 5  (lysosome)
   Genes: HEXA or ((HEXA) and (HEXB))

9. N-Acetylgalactosamine-6-Sulfatase, Lysosomal (S6TASE6ly), EC 3.1.6.4
   Chondroitin Sulfate D (GlcNac6S-Glca2S), Free Chain + Water ⇌ Chondroitin Sulfate D (GlcNac6S-Glca2S), Degradation Product 1 + Proton + Sulfate  (lysosome)
   Genes: (CTSA) and (GLB1) and (GALNS) and (NEU1)

10. Beta-N-Acetylhexosaminidase, Lysosomal (NACHEX6ly), EC 3.2.1.52
   Chondroitin Sulfate D (GlcNac6S-Glca2S), Degradation Product 1 + Water → N-Acetyl-D-Galactosamine + Chondroitin Sulfate D (GlcNac6S-Glca2S), Degradation Product 2  (lysosome)
   Genes: ((HEXA) and (HEXB)) or HEXA or HEXB

11. Glucuronate-2-Sulfatase, Lysosomal (S2TASE4ly), EC 3.1.6.18
   Chondroitin Sulfate D (GlcNac6S-Glca2S), Degradation Product 2 + Water → Chondroitin Sulfate D (GlcNac6S-Glca2S), Degradation Product 3 + Proton + Sulfate  (lysosome)

12. Beta-Glucuronidase, Lysosomal (GLCAASE6ly), EC 3.2.1.31
   Chondroitin Sulfate D (GlcNac6S-Glca2S), Degradation Product 3 + Water → Chondroitin Sulfate D (GlcNac6S-Glca2S), Degradation Product 4 + D-Glucuronate  (lysosome)
   Genes: GUSB

13. Beta-N-Acetylhexosaminidase A, Lysosomal (NACHEXA6ly)
   Chondroitin Sulfate D (GlcNac6S-Glca2S), Degradation Product 4 + 2 Water → N-Acetyl-D-Galactosamine + Chondroitin Sulfate D (GlcNac6S-Glca2S), Degradation Product 6 + Proton + Sulfate  (lysosome)
   Genes: HEXA or ((HEXA) and (HEXB))
   Note: Note that this reaction is specific to beta-N-acetylhexosaminidase A and cannot be catalyzed by beta-N-acetylhexosaminidase B (or presumably beta-N-acetylhexosaminidase S). This is also a lumped reaction, representing the cleavage of GalNAc4S or GalNAc6S and N-acetylgalactosamine 4-sulfatase or 6-sulfatase. NCD

14. Glucuronate-2-Sulfatase, Lysosomal (S2TASE5ly), EC 3.1.6.18
   Chondroitin Sulfate D (GlcNac6S-Glca2S), Degradation Product 6 + Water → Chondroitin Sulfate C (GalNac6S-Glca), Degradation Product 5 + Proton + Sulfate  (lysosome)

15. N-Acetylgalactosamine-6-Sulfatase, Lysosomal (S6TASE7ly), EC 3.1.6.4
   Chondroitin Sulfate D (GlcNac6S-Glca2S), Degradation Product 4 + Water ⇌ Chondroitin Sulfate D (GlcNac6S-Glca2S), Degradation Product 5 + Proton + Sulfate  (lysosome)
   Genes: (CTSA) and (GLB1) and (GALNS) and (NEU1)

16. Beta-N-Acetylhexosaminidase, Lysosomal (NACHEX7ly), EC 3.2.1.52
   Chondroitin Sulfate D (GlcNac6S-Glca2S), Degradation Product 5 + Water → N-Acetyl-D-Galactosamine + Chondroitin Sulfate D (GlcNac6S-Glca2S), Degradation Product 6  (lysosome)
   Genes: ((HEXA) and (HEXB)) or HEXA or HEXB

17. Beta-N-Acetylhexosaminidase A, Lysosomal (NACHEXA5ly)
   Chondroitin Sulfate D (GlcNac6S-Glca2S), Free Chain + 2 Water → N-Acetyl-D-Galactosamine + Chondroitin Sulfate D (GlcNac6S-Glca2S), Degradation Product 2 + Proton + Sulfate  (lysosome)
   Genes: HEXA or ((HEXA) and (HEXB))
   Note: Note that this reaction is specific to beta-N-acetylhexosaminidase A and cannot be catalyzed by beta-N-acetylhexosaminidase B (or presumably beta-N-acetylhexosaminidase S). This is also a lumped reaction, representing the cleavage of GalNAc4S or GalNAc6S and N-acetylgalactosamine 4-sulfatase or 6-sulfatase. NCD